A KEGG organism pathway
Organism: Campylobacter jejuni subsp. jejuni 00-2544 (Prokaryotes > Bacteria > Campylobacterota > Campylobacter)
Derived from the reference map by orthology, which does not show that the pathway is active here.

Reaction sequence 1:
1) Acetyl-[acyl-carrier protein] + Malonyl-[acyl-carrier protein] => Acetoacetyl-[acp]. Acetyl-[acyl-carrier protein] + Malonyl-[acyl-carrier protein] <=> Acetoacetyl-[acp] + CO2 + Acyl-carrier protein (R04355, EC 2.3.1.179). Catalysed by 3-oxoacyl-[acyl-carrier-protein] synthase II: N755_02005.
2) Acetoacetyl-[acp] => (3R)-3-Hydroxybutanoyl-[acyl-carrier protein]. (3R)-3-Hydroxybutanoyl-[acyl-carrier protein] + NADP+ <=> Acetoacetyl-[acp] + NADPH + H+ (R04533, EC 1.1.1.100). Catalysed by 3-oxoacyl-[acyl-carrier protein] reductase: N755_00465.
3) (3R)-3-Hydroxybutanoyl-[acyl-carrier protein] => But-2-enoyl-[acyl-carrier protein]. (3R)-3-Hydroxybutanoyl-[acyl-carrier protein] <=> But-2-enoyl-[acyl-carrier protein] + H2O (R04428, EC 4.2.1.59). Catalysed by 3-hydroxyacyl-[acyl-carrier-protein] dehydratase: N755_00308.
4) But-2-enoyl-[acyl-carrier protein] => Butyryl-[acp]. Butyryl-[acp] + NAD+ <=> But-2-enoyl-[acyl-carrier protein] + NADH + H+ (R04429, EC 1.3.1.9). Catalysed by enoyl-[acyl-carrier protein] reductase I: N755_01434. Alternatively: Butyryl-[acp] + NADP+ <=> But-2-enoyl-[acyl-carrier protein] + NADPH + H+ (R04430, EC 1.3.1.10). Catalysed by enoyl-[acyl-carrier protein] reductase I: N755_01434.
5) Butyryl-[acp] + Malonyl-[acyl-carrier protein] => 3-Oxohexanoyl-[acp]. Butyryl-[acp] + Malonyl-[acyl-carrier protein] <=> 3-Oxohexanoyl-[acp] + CO2 + Acyl-carrier protein (R04952, EC 2.3.1.179). Catalysed by 3-oxoacyl-[acyl-carrier-protein] synthase II: N755_02005.
6) 3-Oxohexanoyl-[acp] => (3R)-3-Hydroxyhexanoyl-[acyl-carrier protein]. (3R)-3-Hydroxyhexanoyl-[acyl-carrier protein] + NADP+ <=> 3-Oxohexanoyl-[acp] + NADPH + H+ (R04953, EC 1.1.1.100). Catalysed by 3-oxoacyl-[acyl-carrier protein] reductase: N755_00465.
7) (3R)-3-Hydroxyhexanoyl-[acyl-carrier protein] => trans-Hex-2-enoyl-[acp]. (3R)-3-Hydroxyhexanoyl-[acyl-carrier protein] <=> trans-Hex-2-enoyl-[acp] + H2O (R04954, EC 4.2.1.59). Catalysed by 3-hydroxyacyl-[acyl-carrier-protein] dehydratase: N755_00308.
8) trans-Hex-2-enoyl-[acp] => Hexanoyl-[acp]. Hexanoyl-[acp] + NAD+ <=> trans-Hex-2-enoyl-[acp] + NADH + H+ (R04955, EC 1.3.1.9). Catalysed by enoyl-[acyl-carrier protein] reductase I: N755_01434. Alternatively: Hexanoyl-[acp] + NADP+ <=> trans-Hex-2-enoyl-[acp] + NADPH + H+ (R04956, EC 1.3.1.10). Catalysed by enoyl-[acyl-carrier protein] reductase I: N755_01434.
9) Hexanoyl-[acp] + Malonyl-[acyl-carrier protein] => 3-Oxooctanoyl-[acp]. Hexanoyl-[acp] + Malonyl-[acyl-carrier protein] <=> 3-Oxooctanoyl-[acp] + CO2 + Acyl-carrier protein (R04957, EC 2.3.1.179). Catalysed by 3-oxoacyl-[acyl-carrier-protein] synthase II: N755_02005.
10) 3-Oxooctanoyl-[acp] => (3R)-3-Hydroxyoctanoyl-[acyl-carrier protein]. (3R)-3-Hydroxyoctanoyl-[acyl-carrier protein] + NADP+ <=> 3-Oxooctanoyl-[acp] + NADPH + H+ (R04536, EC 1.1.1.100). Catalysed by 3-oxoacyl-[acyl-carrier protein] reductase: N755_00465.
11) (3R)-3-Hydroxyoctanoyl-[acyl-carrier protein] => trans-Oct-2-enoyl-[acp]. (3R)-3-Hydroxyoctanoyl-[acyl-carrier protein] <=> trans-Oct-2-enoyl-[acp] + H2O (R04537, EC 4.2.1.59). Catalysed by 3-hydroxyacyl-[acyl-carrier-protein] dehydratase: N755_00308.
12) trans-Oct-2-enoyl-[acp] => Octanoyl-[acp]. Octanoyl-[acp] + NAD+ <=> trans-Oct-2-enoyl-[acp] + NADH + H+ (R04958, EC 1.3.1.9). Catalysed by enoyl-[acyl-carrier protein] reductase I: N755_01434. Alternatively: Octanoyl-[acp] + NADP+ <=> trans-Oct-2-enoyl-[acp] + NADPH + H+ (R04959, EC 1.3.1.10). Catalysed by enoyl-[acyl-carrier protein] reductase I: N755_01434.
13) Octanoyl-[acp] + Malonyl-[acyl-carrier protein] => 3-Oxodecanoyl-[acp]. Octanoyl-[acp] + Malonyl-[acyl-carrier protein] <=> 3-Oxodecanoyl-[acp] + CO2 + Acyl-carrier protein (R04960, EC 2.3.1.179). Catalysed by 3-oxoacyl-[acyl-carrier-protein] synthase II: N755_02005.
14) 3-Oxodecanoyl-[acp] => (3R)-3-Hydroxydecanoyl-[acyl-carrier protein]. (3R)-3-Hydroxydecanoyl-[acyl-carrier protein] + NADP+ <=> 3-Oxodecanoyl-[acp] + NADPH (R04534, EC 1.1.1.100). Catalysed by 3-oxoacyl-[acyl-carrier protein] reductase: N755_00465.
15) (3R)-3-Hydroxydecanoyl-[acyl-carrier protein] => trans-Dec-2-enoyl-[acp]. (3R)-3-Hydroxydecanoyl-[acyl-carrier protein] <=> trans-Dec-2-enoyl-[acp] + H2O (R04535, EC 4.2.1.59). Catalysed by 3-hydroxyacyl-[acyl-carrier-protein] dehydratase: N755_00308.
16) trans-Dec-2-enoyl-[acp] => Decanoyl-[acp]. Decanoyl-[acp] + NAD+ <=> trans-Dec-2-enoyl-[acp] + NADH + H+ (R04961, EC 1.3.1.9). Catalysed by enoyl-[acyl-carrier protein] reductase I: N755_01434. Alternatively: Decanoyl-[acp] + NADP+ <=> trans-Dec-2-enoyl-[acp] + NADPH + H+ (R04962, EC 1.3.1.10). Catalysed by enoyl-[acyl-carrier protein] reductase I: N755_01434.
17) Decanoyl-[acp] + Malonyl-[acyl-carrier protein] => 3-Oxododecanoyl-[acp]. Decanoyl-[acp] + Malonyl-[acyl-carrier protein] <=> 3-Oxododecanoyl-[acp] + CO2 + Acyl-carrier protein (R04963, EC 2.3.1.179). Catalysed by 3-oxoacyl-[acyl-carrier-protein] synthase II: N755_02005.
18) 3-Oxododecanoyl-[acp] => (3R)-3-Hydroxydodecanoyl-[acyl-carrier protein]. (3R)-3-Hydroxydodecanoyl-[acyl-carrier protein] + NADP+ <=> 3-Oxododecanoyl-[acp] + NADPH + H+ (R04964, EC 1.1.1.100). Catalysed by 3-oxoacyl-[acyl-carrier protein] reductase: N755_00465.
19) (3R)-3-Hydroxydodecanoyl-[acyl-carrier protein] => trans-Dodec-2-enoyl-[acp]. (3R)-3-Hydroxydodecanoyl-[acyl-carrier protein] <=> trans-Dodec-2-enoyl-[acp] + H2O (R04965, EC 4.2.1.59). Catalysed by 3-hydroxyacyl-[acyl-carrier-protein] dehydratase: N755_00308.
20) trans-Dodec-2-enoyl-[acp] => Dodecanoyl-[acyl-carrier protein]. Dodecanoyl-[acyl-carrier protein] + NAD+ <=> trans-Dodec-2-enoyl-[acp] + NADH + H+ (R04724, EC 1.3.1.9). Catalysed by enoyl-[acyl-carrier protein] reductase I: N755_01434. Alternatively: Dodecanoyl-[acyl-carrier protein] + NADP+ <=> trans-Dodec-2-enoyl-[acp] + NADPH + H+ (R04725, EC 1.3.1.10). Catalysed by enoyl-[acyl-carrier protein] reductase I: N755_01434.
21) Dodecanoyl-[acyl-carrier protein] + Malonyl-[acyl-carrier protein] => 3-Oxotetradecanoyl-[acp]. Dodecanoyl-[acyl-carrier protein] + Malonyl-[acyl-carrier protein] <=> 3-Oxotetradecanoyl-[acp] + CO2 + Acyl-carrier protein (R04726, EC 2.3.1.179). Catalysed by 3-oxoacyl-[acyl-carrier-protein] synthase II: N755_02005.
22) 3-Oxotetradecanoyl-[acp] => (3R)-3-Hydroxytetradecanoyl-[acyl-carrier protein]. (3R)-3-Hydroxytetradecanoyl-[acyl-carrier protein] + NADP+ <=> 3-Oxotetradecanoyl-[acp] + NADPH + H+ (R04566, EC 1.1.1.100). Catalysed by 3-oxoacyl-[acyl-carrier protein] reductase: N755_00465.
23) (3R)-3-Hydroxytetradecanoyl-[acyl-carrier protein] => trans-Tetradec-2-enoyl-[acp]. (3R)-3-Hydroxytetradecanoyl-[acyl-carrier protein] <=> trans-Tetradec-2-enoyl-[acp] + H2O (R04568, EC 4.2.1.59). Catalysed by 3-hydroxyacyl-[acyl-carrier-protein] dehydratase: N755_00308.
24) trans-Tetradec-2-enoyl-[acp] => Tetradecanoyl-[acp]. Tetradecanoyl-[acp] + NAD+ <=> trans-Tetradec-2-enoyl-[acp] + NADH + H+ (R04966, EC 1.3.1.9). Catalysed by enoyl-[acyl-carrier protein] reductase I: N755_01434. Alternatively: Tetradecanoyl-[acp] + NADP+ <=> trans-Tetradec-2-enoyl-[acp] + NADPH + H+ (R04967, EC 1.3.1.10). Catalysed by enoyl-[acyl-carrier protein] reductase I: N755_01434.
25) Tetradecanoyl-[acp] + Malonyl-[acyl-carrier protein] => 3-Oxohexadecanoyl-[acp]. Tetradecanoyl-[acp] + Malonyl-[acyl-carrier protein] <=> 3-Oxohexadecanoyl-[acp] + CO2 + Acyl-carrier protein (R04968, EC 2.3.1.179). Catalysed by 3-oxoacyl-[acyl-carrier-protein] synthase II: N755_02005.
26) 3-Oxohexadecanoyl-[acp] => (3R)-3-Hydroxypalmitoyl-[acyl-carrier protein]. (3R)-3-Hydroxypalmitoyl-[acyl-carrier protein] + NADP+ <=> 3-Oxohexadecanoyl-[acp] + NADPH + H+ (R04543, EC 1.1.1.100). Catalysed by 3-oxoacyl-[acyl-carrier protein] reductase: N755_00465.
27) (3R)-3-Hydroxypalmitoyl-[acyl-carrier protein] => trans-Hexadec-2-enoyl-[acp]. (3R)-3-Hydroxypalmitoyl-[acyl-carrier protein] <=> trans-Hexadec-2-enoyl-[acp] + H2O (R04544, EC 4.2.1.59). Catalysed by 3-hydroxyacyl-[acyl-carrier-protein] dehydratase: N755_00308.
28) trans-Hexadec-2-enoyl-[acp] => Hexadecanoyl-[acp]. Hexadecanoyl-[acp] + NAD+ <=> trans-Hexadec-2-enoyl-[acp] + NADH + H+ (R04969, EC 1.3.1.9). Catalysed by enoyl-[acyl-carrier protein] reductase I: N755_01434. Alternatively: Hexadecanoyl-[acp] + NADP+ <=> trans-Hexadec-2-enoyl-[acp] + NADPH + H+ (R04970, EC 1.3.1.10). Catalysed by enoyl-[acyl-carrier protein] reductase I: N755_01434.

Reaction sequence 2 (genes listed for only part of it):
1) Acetyl-CoA => Malonyl-CoA. ATP + Acetyl-CoA + HCO3- <=> ADP + Orthophosphate + Malonyl-CoA (R00742, EC 6.4.1.2). Catalysed by acetyl-CoA carboxylase, biotin carboxylase subunit: N755_01340; acetyl-CoA carboxylase carboxyl transferase subunit alpha: N755_00474; acetyl-CoA carboxylase carboxyl transferase subunit beta: N755_00119; acetyl-CoA carboxylase biotin carboxyl carrier protein: N755_01341.
2) Malonyl-CoA => Malonyl-[acyl-carrier protein]. Malonyl-CoA + Acyl-carrier protein <=> CoA + Malonyl-[acyl-carrier protein] (R01626, EC 2.3.1.39). Catalysed by [acyl-carrier-protein] S-malonyltransferase: N755_00108.
3) From the substrate of step 1: Acetyl-CoA => Acetyl-[acyl-carrier protein]. Reaction R01624. No gene is listed for this step.
4) Acetyl-[acyl-carrier protein] + Malonyl-[acyl-carrier protein] => Acetoacetyl-[acp]. Reaction R04355 (N755_02005), as in step 1 of reaction sequence 1.
  Alternative to steps 3-4: Acetyl-CoA + Malonyl-[acyl-carrier protein] => Acetoacetyl-[acp]. Acetyl-CoA + Malonyl-[acyl-carrier protein] <=> Acetoacetyl-[acp] + CoA + CO2 (R10707, EC 2.3.1.180). Catalysed by 3-oxoacyl-[acyl-carrier-protein] synthase III: N755_00363, N755_01353.

Further reactions:
  Hexadecanoyl-[acp] => 3-Oxostearoyl-[acp]. Hexadecanoyl-[acp] + Malonyl-[acyl-carrier protein] <=> 3-Oxostearoyl-[acp] + Acyl-carrier protein + CO2 (R07762, EC 2.3.1.179). Catalysed by 3-oxoacyl-[acyl-carrier-protein] synthase II: N755_02005.
  3-Oxostearoyl-[acp] => (3R)-3-Hydroxyoctadecanoyl-[acyl-carrier protein]. 3-Oxostearoyl-[acp] + NADPH + H+ <=> (3R)-3-Hydroxyoctadecanoyl-[acyl-carrier protein] + NADP+ (R07763, EC 1.1.1.100). Catalysed by 3-oxoacyl-[acyl-carrier protein] reductase: N755_00465.
  (3R)-3-Hydroxyoctadecanoyl-[acyl-carrier protein] => (2E)-Octadecenoyl-[acp]. (3R)-3-Hydroxyoctadecanoyl-[acyl-carrier protein] <=> (2E)-Octadecenoyl-[acp] + H2O (R07764, EC 2.3.1.-, 4.2.1.-). Catalysed by 3-hydroxyacyl-[acyl-carrier-protein] dehydratase: N755_00308.
  (2E)-Octadecenoyl-[acp] => Octadecanoyl-[acyl-carrier protein]. (2E)-Octadecenoyl-[acp] + NADH + H+ <=> Octadecanoyl-[acyl-carrier protein] + NAD+ (R07765, EC 1.3.1.9). Catalysed by enoyl-[acyl-carrier protein] reductase I: N755_01434.

Name of this pathway: Fatty acid metabolism - Campylobacter jejuni subsp. jejuni 00-2544
KEGG pathway cjen01212
Class: Pathway map

Modules complete in this genome:
  Fatty acid biosynthesis, initiation (M00082)
  Fatty acid biosynthesis, elongation (M00083)

Related pathways:
  Citrate cycle (TCA cycle)
